KBase model GCF_000023285.1: Vitamin B6 metabolism
Organism: Capnocytophaga ochracea DSM 7271
7 reactions and 5 genes.
The model file names no subsystems; reactions are grouped by the subsystem or pathway that their identifiers have in BiGG, VMH, KEGG or MetaCyc, so a group may be only a fragment of its pathway.

1. pyridoxine 5'-phosphate synthase, EC 2.6.99.2
   1-deoxy-D-xylulose5-phosphate + 3-Amino-2-oxopropyl phosphate → 2 H2O + Phosphate + H+ + Pyridoxine phosphate  (cytosol)
   Genes: COCH_RS05245

2. Pyridoxine 5-phosphate:oxygen oxidoreductase (deaminating), EC 1.4.3.5
   O2 + Pyridoxine phosphate → Pyridoxal phosphate + H2O2  (cytosol)
   Genes: pdxH

3. D-erythrose 4-phosphate:NAD+ oxidoreductase, EC 1.2.1.72
   H2O + NAD + D-Erythrose4-phosphate → NADH + 2 H+ + 4-Phosphoerythronate  (cytosol)
   Genes: gap

4. Pyridoxamine-5'-phosphate:oxygen oxidoreductase (deaminating), EC 1.4.3.5
   H2O + O2 + Pyridoxamine phosphate → NH3 + Pyridoxal phosphate + H2O2  (cytosol)
   Genes: pdxH

5. NAD-dependent threonine 4-phosphate dehydrogenase, EC 1.1.1.262
   NAD + 4-(Phosphonooxy)-threonine ⇌ NADH + H+ + 2-Amino-3-oxo-4-phosphonooxybutyrate  (cytosol)
   Genes: pdxA

6. O-Phospho-4-hydroxy-L-threonine:2-oxoglutarate aminotransferase, EC 2.6.1.52
   2-Oxoglutarate + 4-(Phosphonooxy)-threonine ⇌ L-Glutamate + 2-Oxo-3-hydroxy-4-phosphobutanoate  (cytosol)
   Genes: serC

7. Pyridoxal 5-phosphate synthase
   L-Glutamine + Glyceraldehyde3-phosphate + D-Ribulose5-phosphate → 3 H2O + Phosphate + Pyridoxal phosphate + L-Glutamate + H+  (cytosol)

Genes: COCH_RS05245, gap, pdxH, pdxA, serC